Pyrimidine metabolism in Thermotoga maritima MSB8
Subsystem of KBase model GCF_000008545.1, a genome-scale metabolic model of Thermotoga maritima MSB8. It holds 38 reactions and 27 genes.
The model file names no subsystems; reactions are grouped by the subsystem or pathway that their identifiers have in BiGG, VMH, KEGG or MetaCyc, so a group may be only a fragment of its pathway.

reaction | equation | compartment | EC | gene rule | PMID
ATP:CMP phosphotransferase | ATP + CMP + H+ <-> ADP + CDP | cytosol | 2.7.4.14, 2.7.4.25 | TM1443 | -
ATP:dCMP phosphotransferase | ATP + H+ + dCMP <-> ADP + dCDP | cytosol | 2.7.4.14, 2.7.4.25 | TM1443 | -
2'-Deoxycytidine 5'-monophosphate phosphohydrolase | H2O + dCMP -> Phosphate + Deoxycytidine | cytosol | 3.1.3.-, 3.1.3.5 | TM1878 | -
Deoxycytidine aminohydrolase | H2O + H+ + Deoxycytidine -> NH3 + Deoxyuridine | cytosol | 3.5.4.14, 3.5.4.5 | TM0846 | -
ATP:deoxyuridine 5'-phosphotransferase | ATP + Deoxyuridine <-> ADP + H+ + dUMP | cytosol | 2.7.1.21 | TM0401 | -
2'-Deoxyuridine 5'-monophosphate phosphohydrolase | H2O + dUMP -> Phosphate + Deoxyuridine | cytosol | 3.1.3.5 | TM1878 or TM1662 | -
deoxyuridine:orthophosphate 2-deoxy-D-ribosyltransferase | Phosphate + Deoxyuridine <-> Uracil + deoxyribose-1-phosphate | cytosol | 2.4.2.1, 2.4.2.23, 2.4.2.3 | (TM1596 and TM1737) or TM1653 | -
uracil hydro-lyase (adding D-ribose 5-phosphate;pseudouridine-5'-phosphate-forming) | Uracil + ribose-5-phosphate -> H2O + Pseudouridine 5'-phosphate | cytosol | 3.2.-.-, 4.2.1.70 | (TM1574 and TM0856) or (TM0462 and TM0940 and TM0264) | -
UMP:diphosphate phospho-alpha-D-ribosyltransferase | Uracil + PRPP -> PPi + H+ + UMP | cytosol | 2.4.2.9 | TM0721 | -
UDP-glucose glucophosphohydrolase | H2O + UDP-glucose <-> 2 H+ + Glucose-1-phosphate + UMP | cytosol | 3.6.1.45, 3.6.1.8, 3.6.1.9 | TM1878 | -
Uridine 5'-monophosphate phosphohydrolase | H2O + UMP -> Phosphate + Uridine | cytosol | 3.1.3.5 | TM1878 | -
Uridine:phosphate alpha-D-ribosyltransferase | Phosphate + Uridine <-> Uracil + Ribose 1-phosphate | cytosol | 2.4.2.2, 2.4.2.3 | TM1653 | -
Cytidine:orthophosphate alpha-D-ribosyltransferase | Phosphate + Cytidine <-> Cytosine + Ribose 1-phosphate | cytosol | 2.4.2.2 | TM1653 | -
GTP:uridine 5'-phosphotransferase | GTP + Uridine <-> GDP + H+ + UMP | cytosol | 2.7.1.48 | TM0751 | -
ATP:uridine 5'-phosphotransferase | ATP + Uridine <-> ADP + H+ + UMP | cytosol | 2.7.1.48 | TM0751 | -
ITP:uridine 5'-phosphotransferase | ITP + Uridine <-> H+ + IDP + UMP | cytosol | 2.7.1.48 | TM0751 | -
ITP:cytidine 5'-phosphotransferase | ITP + Cytidine <-> CMP + H+ + IDP | cytosol | 2.7.1.48 | TM1443 | -
ATP:UMP phosphotransferase | ATP + H+ + UMP -> ADP + UDP | cytosol | 2.7.4.14, 2.7.4.22, 2.7.4.4 | - | -
5,10-Methylenetetrahydrofolate:dUMP C-methyltransferase | 5-10-Methylenetetrahydrofolate + dUMP -> dTMP + Dihydrofolate | cytosol | 2.1.1.45 | - | -
Thymidylate 5'-phosphohydrolase | H2O + dTMP -> Phosphate + Thymidine | cytosol | 3.1.3.35, 3.1.3.5 | TM1878 | -
ATP:thymidine 5'-phosphotransferase | ATP + Thymidine <-> ADP + H+ + dTMP | cytosol | 2.7.1.21 | TM0401 | -
ATP:dTMP phosphotransferase | ATP + H+ + dTMP <-> ADP + dTDP | cytosol | 2.7.4.12, 2.7.4.13, 2.7.4.9 | TM1099 | -
dCMP aminohydrolase | H2O + H+ + dCMP -> NH3 + dUMP | cytosol | 3.5.4.12 | TM0404 | -
Orotidine-5'-phosphate:diphosphate phospho-alpha-D-ribosyl-transferase | PRPP + Orotate -> PPi + H+ + Orotidylic acid | cytosol | 2.4.2.10 | TM0331 | -
orotidine-5'-phosphate carboxy-lyase (UMP-forming) | H+ + Orotidylic acid -> CO2 + UMP | cytosol | 4.1.1.23 | TM0332 | -
(S)-Dihydroorotate amidohydrolase | H2O + S-Dihydroorotate <-> H+ + N-Carbamoyl-L-aspartate | cytosol | 3.5.2.3 | TM0335 | -
Cytidine-5'-monophosphate phosphohydrolase | H2O + CMP -> Phosphate + Cytidine | cytosol | 3.1.3.5, 3.1.3.91 | TM1878 | -
GTP:cytidine 5'-phosphotransferase | GTP + Cytidine <-> GDP + CMP + H+ | cytosol | 2.7.1.-, 2.7.1.48 | TM0751 | -
ATP:cytidine 5'-phosphotransferase | ATP + Cytidine <-> ADP + CMP + H+ | cytosol | 2.7.1.-, 2.7.1.213, 2.7.1.48 | TM0751 | -
UTP:cytidine 5'-phosphotransferase | UTP + Cytidine <-> UDP + CMP + H+ | cytosol | 2.7.1.48 | TM0751 | -
Cytidine aminohydrolase | H2O + H+ + Cytidine -> NH3 + Uridine | cytosol | 3.5.4.5 | TM0846 | -
UTP:L-glutamine amido-ligase (ADP-forming) | H2O + ATP + L-Glutamine + UTP -> ADP + Phosphate + L-Glutamate + CTP + 2 H+ | cytosol | 6.3.4.2 | TM0803 | -
2'-Deoxyuridine 5'-triphosphate:oxydized-thioredoxin 2'-oxidoreductase | CTP + trdrd -> H2O + dCTP + trdox | cytosol | 1.17.4.2 | TM0385 | -
NADPH:oxidized-thioredoxin oxidoreductase | NADPH + H+ + trdox <-> NADP + trdrd | cytosol | 1.6.4.5, 1.8.1.9 | TM0134 and TM0869 | -
2'-Deoxyuridine 5'-triphosphate:oxydized-thioredoxin 2'-oxidoreductase | UTP + trdrd -> H2O + dUTP + trdox | cytosol | 1.17.4.2 | TM0385 | -
UTP:ammonia ligase(ADP-forming) | ATP + NH3 + UTP <-> ADP + Phosphate + CTP + 2 H+ | cytosol | 6.3.4.2 | TM0803 | -
hydrogen-carbonate:L-glutamine amido-ligase (ADP-forming, carbamate-phosphorylating) | H2O + 2 ATP + L-Glutamine + H2CO3 -> 2 ADP + Phosphate + L-Glutamate + 2 H+ + Carbamoylphosphate | cytosol | 6.3.5.5 | TM0558 and TM0557 | -
Carbamoyl-phosphate:L-aspartate carbamoyltransferase | L-Aspartate + Carbamoylphosphate -> Phosphate + H+ + N-Carbamoyl-L-aspartate | cytosol | 2.1.3.2 | TM1642 or TM1642 | -